Novobiocin biosynthesis - Legionella pneumophila subsp. pneumophila LPE509
KEGG pathway lpu00401
Organism: Legionella pneumophila subsp. pneumophila LPE509 (Prokaryotes > Bacteria > other Gammaproteobacteria > Legionella)
Genes are placed on KEGG's reference pathway by orthology. The organism may not use every step.
Class: Metabolism > Biosynthesis of other secondary metabolites

[Reactions]
  L-Tyrosine <=> 3-(4-Hydroxyphenyl)pyruvate. L-Tyrosine + 2-Oxoglutarate <=> 3-(4-Hydroxyphenyl)pyruvate + L-Glutamate (R00734, EC 2.6.1.1, 2.6.1.9). Catalysed by aspartate aminotransferase: LPE509_00517, LPE509_03168; histidinol-phosphate aminotransferase: LPE509_01184, LPE509_01968.
